# Alanine, aspartate and glutamate metabolism - Rhodococcus sp. DN22
KEGG pathway rhoo00250
Organism: Rhodococcus sp. DN22 (Prokaryotes > Bacteria > Actinomycetota > Rhodococcus)
The steps and any description are KEGG's general ones. This genome's genes are matched to them by orthology.
Only part of this genome's gene assignments is listed here.
Class: Metabolism > Amino acid metabolism

Reactions
- 4-Aminobutanoate <=> Succinate semialdehyde. 4-Aminobutanoate + 2-Oxoglutarate <=> Succinate semialdehyde + L-Glutamate (R01648, EC 2.6.1.19). Catalysed by 4-aminobutyrate aminotransferase / (S)-3-amino-2-methylpropionate transaminase / 5-aminovalerate transaminase: gabT (RA302_03145), gabT (RA302_27080).
- L-Glutamate <=> Ammonia + 2-Oxoglutarate. L-Glutamate + NADP+ + H2O <=> 2-Oxoglutarate + Ammonia + NADPH + H+ (R00248, EC 1.4.1.13, 1.4.1.4). Catalysed by glutamate dehydrogenase (NADP+): gdhA (RA302_18555); glutamate synthase (NADPH) large chain: gltB (RA302_00300).
- L-Glutamine + 2-Oxoglutarate => L-Glutamate. 2 L-Glutamate + NADP+ <=> L-Glutamine + 2-Oxoglutarate + NADPH + H+ (R00114, EC 1.4.1.13). Catalysed by glutamate synthase (NADPH) large chain: gltB.
- L-Glutamine => Ammonia + L-Glutamate. L-Glutamine + H2O <=> L-Glutamate + Ammonia (R00256, EC 3.5.1.2, 6.3.5.5). Catalysed by glutaminase: glsA (RA302_13515); carbamoyl-phosphate synthase large subunit: carB (RA302_14205); carbamoyl-phosphate synthase small subunit: carA (RA302_14200); phosphoribosylformylglycinamidine synthase subunit PurQ / glutaminase: purQ (RA302_05080).
- L-Glutamine => Carbamoyl phosphate. 2 ATP + L-Glutamine + HCO3- + H2O <=> 2 ADP + Orthophosphate + L-Glutamate + Carbamoyl phosphate (R00575, EC 6.3.5.5). Catalysed by carbamoyl-phosphate synthase large subunit: carB; carbamoyl-phosphate synthase small subunit: carA.
- L-Glutamine => D-Glucosamine 6-phosphate. L-Glutamine + D-Fructose 6-phosphate <=> L-Glutamate + D-Glucosamine 6-phosphate (R00768, EC 2.6.1.16). Catalysed by glutamine---fructose-6-phosphate transaminase (isomerizing): glmS (RA302_09530).
- L-Glutamine => 5-Phosphoribosylamine. 5-Phosphoribosylamine + Diphosphate + L-Glutamate <=> L-Glutamine + 5-Phospho-alpha-D-ribose 1-diphosphate + H2O (R01072, EC 2.4.2.14). Catalysed by amidophosphoribosyltransferase: purF (RA302_23635).
- (S)-1-Pyrroline-5-carboxylate <=> L-Glutamate. (S)-1-Pyrroline-5-carboxylate + NAD+ + 2 H2O <=> L-Glutamate + NADH + H+ (R00707, EC 1.2.1.88). Catalysed by 1-pyrroline-5-carboxylate dehydrogenase: pruA (RA302_22995).
- (S)-1-Pyrroline-5-carboxylate <=> L-Glutamate. (S)-1-Pyrroline-5-carboxylate + NADP+ + 2 H2O <=> L-Glutamate + NADPH + H+ (R00708, EC 1.2.1.88). Catalysed by 1-pyrroline-5-carboxylate dehydrogenase: pruA.
- L-Alanine <=> Pyruvate. L-Alanine + 2-Oxoglutarate <=> Pyruvate + L-Glutamate (R00258, EC 2.6.1.2). Catalysed by alanine-synthesizing transaminase: RA302_05085.
- Pyruvate => L-Alanine. L-Alanine + NAD+ + H2O <=> Pyruvate + Ammonia + NADH + H+ (R00396, EC 1.4.1.1). Catalysed by alanine dehydrogenase: ald (RA302_04220).
- L-Asparagine => L-Aspartate. L-Asparagine + H2O <=> L-Aspartate + Ammonia (R00485, EC 3.5.1.1). Catalysed by L-asparaginase: RA302_27540.
- L-Aspartate <=> L-Asparagine. ATP + L-Aspartate + L-Glutamine + H2O <=> AMP + Diphosphate + L-Asparagine + L-Glutamate (R00578, EC 6.3.5.4). Catalysed by asparagine synthase (glutamine-hydrolysing): asnB (RA302_17230).
- L-Aspartate => N6-(1,2-Dicarboxyethyl)-AMP. GTP + IMP + L-Aspartate <=> GDP + Orthophosphate + N6-(1,2-Dicarboxyethyl)-AMP (R01135, EC 6.3.4.4). Catalysed by adenylosuccinate synthase: RA302_24625.
- N6-(1,2-Dicarboxyethyl)-AMP => Fumarate. N6-(1,2-Dicarboxyethyl)-AMP <=> Fumarate + AMP (R01083, EC 4.3.2.2). Catalysed by adenylosuccinate lyase: purB (RA302_04970).
- N-(L-Arginino)succinate => Fumarate. N-(L-Arginino)succinate <=> Fumarate + L-Arginine (R01086, EC 4.3.2.1). Catalysed by argininosuccinate lyase: argH (RA302_15580).
